One subsystem of AGORA2 Fusobacterium nucleatum subsp nucleatum ATCC 25586, a genome-scale metabolic model of Fusobacterium nucleatum subsp nucleatum ATCC 25586, version 2.01: 28 reactions and 26 genes.

1. Cobinamide adenyltransferase, EC 2.5.1.17
   ATP + Cobinamide + H+ <-> Adenosyl cobinamide + triphosphate(5-)  (cytosol)
   Genes: g.191.peg.1116
   MetaNetX MNXR81868

2. Adenosyl cobinamide kinase, EC 2.7.1.156
   Adenosyl cobinamide + ATP -> Adenosyl cobinamide phosphate + ADP + H+  (cytosol)
   Genes: g.191.peg.552
   MetaNetX MNXR81559

3. Adenosyl cobinamide phosphate guanyltransferase, EC 2.7.1.156
   Adenosyl cobinamide phosphate + GTP + H+ -> Adenosine-GDP-cobinamide + Diphosphate  (cytosol)
   Genes: 190304.8.1476_35.peg
   MetaNetX MNXR356

4. Adenosylcobalamin 5-phosphate synthase, EC 3.1.3.73
   Adenosine-GDP-cobinamide + N1-(alpha-D-ribosyl)-5,6-dimethylbenzimidazole -> Adenosylcobalamin + GMP + H+  (cytosol)
   Genes: 190304.8.1475_37.peg
   MetaNetX MNXR81563

5. Adenosyl cobinamide kinase (GTP), EC 2.7.1.156
   Adenosyl cobinamide + GTP -> Adenosyl cobinamide phosphate + GDP + H+  (cytosol)
   Genes: g.191.peg.552
   MetaNetX MNXR85460

6. precorrin-3B C17-methyltransferase, EC 2.1.1.131
   S-Adenosyl-L-methionine + cobalt-precorrin 3 -> S-Adenosyl-L-homocysteine + cobalt-precorrin 4  (cytosol)
   Genes: 190304.8.1516_9_24.peg or 190304.8.1517_9.peg or 190304.8.1522_9.peg
   MetaNetX MNXR68567

7. S adenosyl L methionine precorrin 1 C methyltransferase
   S-Adenosyl-L-methionine + Precorrin 1 <-> S-Adenosyl-L-homocysteine + dihydrosirohydrochlorin  (cytosol)
   Genes: g.191.peg.513
   MetaNetX MNXR6043

8. S adenosyl L methionine uroporphyrinogen III C methyltransferase
   S-Adenosyl-L-methionine + Uroporphyrinogen III <-> S-Adenosyl-L-homocysteine + H+ + Precorrin 1  (cytosol)
   Genes: g.191.peg.513
   MetaNetX MNXR5475

9. precorrin-2 C20-methyltransferase, EC 2.1.1.130
   S-Adenosyl-L-methionine + dihydrosirohydrochlorin -> S-Adenosyl-L-homocysteine + H+ + Precorrin 3 A  (cytosol)
   Genes: 190304.8.1524.peg
   MetaNetX MNXR4115

10. sirohydrochlorin dehydrogenase (NAD), EC 1.3.1.76, 2.1.1.107
   dihydrosirohydrochlorin + NAD+ -> H+ + NADH + sirohydrochlorin  (cytosol)
   Genes: 190304.8.1106_1.peg or 190304.8.1208_2.peg
   MetaNetX MNXR69898

11. sirohydrochlorin cobaltochelatase, irreversible, EC 4.99.1.3
   Co2+ + sirohydrochlorin -> cobalt-precorrin 2 + H+  (cytosol)
   Genes: 190304.8.1828_3.peg
   MetaNetX MNXR85382

12. Precorrin-5 C1-methyltransferase, step 2
   S-Adenosyl-L-methionine + Cobalt-precorrin-5b -> S-Adenosyl-L-homocysteine + cobalt-precorrin 6  (cytosol)
   Genes: 190304.8.1532_13.peg
   MetaNetX MNXR71638

13. precorrin-6A reductase, EC 1.3.1.54
   cobalt-precorrin 6 + H+ + NADPH -> cobalt-dihydro-precorrin 6 + NADP+  (cytosol)
   Genes: 190304.8.1515_15.peg
   MetaNetX MNXR82030

14. precorrin-6Y C5,15-methyltransferase (decarboxylating), EC 2.1.1.132
   2 S-Adenosyl-L-methionine + cobalt-dihydro-precorrin 6 -> 2 S-Adenosyl-L-homocysteine + CO2 + cobalt-precorrin 8 + H+  (cytosol)
   Genes: 190304.8.1531_21.peg
   MetaNetX MNXR71639

15. precorrin-8X methylmutase, EC 5.4.1.2
   cobalt-precorrin 8 <-> Cobyrinate  (cytosol)
   Genes: 190304.8.1516_9_24.peg or 190304.8.1535_24.peg
   MetaNetX MNXR82041

16. Cob(II)yrinate a,c-diamide synthase (glutamine-hydrolysing), EC 6.3.1.-
   2 ATP + Cobyrinate + 2 L-glutamine + H2O -> 2 ADP + Cob(II)yrinate a,c diamide + 2 L-glutamate + H+ + Diphosphate  (cytosol)
   Genes: 190304.8.1537_27.peg
   MetaNetX MNXR82083

17. cob(I)yrinic acid a,c-diamide adenosyltransferase, EC 2.5.1.17
   ATP + Cob(I)yrinate a,c diamide + H+ -> Adenosyl cobyrinate diamide + triphosphate(5-)  (cytosol)
   Genes: 190304.8.1868_31.peg or 190304.8.264_31.peg or 190304.8.677_31.peg
   MetaNetX MNXR82082

18. adenosylcobyric acid synthase (glutamine-hydrolysing), EC 6.3.5.10
   Adenosyl cobyrinate diamide + 4 ATP + 4 L-glutamine + 4 H2O -> adenosyl-cobyric acid + 4 ADP + 4 L-glutamate + 4 H+ + 4 phosphate  (cytosol)
   Genes: 190304.8.1542.peg or 190304.8.532.peg
   MetaNetX MNXR81554

19. adenosylcobinamide-phosphate synthase, EC 6.3.1.10
   adenosyl-cobyric acid + 1-Aminopropan-2-ol + ATP -> Adenosyl cobinamide + ADP + H+ + phosphate  (cytosol)
   Genes: 190304.8.1476_35.peg
   MetaNetX MNXR81553

20. adenosylcobinamide-phosphate synthase, EC 6.3.1.10
   adenosyl-cobyric acid + D-1-Aminopropan-2-ol O-phosphate + ATP -> Adenosyl cobinamide phosphate + ADP + H+ + phosphate  (cytosol)
   Genes: 190304.8.1540.peg
   MetaNetX MNXR469

21. precorrin-3B C17-methyltransferase, EC 2.1.1.131
   S-Adenosyl-L-methionine + Precorrin 3B -> S-Adenosyl-L-homocysteine + 3 H+ + Precorrin 4  (cytosol)
   Genes: 190304.8.1516_9_24.peg or 190304.8.1517_9.peg or 190304.8.1522_9.peg
   MetaNetX MNXR4114

22. precorrin-4 C11-methyltransferase, EC 2.1.1.133
   S-Adenosyl-L-methionine + Precorrin 4 -> S-Adenosyl-L-homocysteine + H+ + Precorrin 5  (cytosol)
   Genes: 190304.8.1522_9.peg
   MetaNetX MNXR4113

23. precorrin-6A reductase, EC 1.3.1.54
   H+ + NADPH + Precorrin 6A -> NADP+ + Precorrin 6B  (cytosol)
   Genes: 190304.8.1515_15.peg
   MetaNetX MNXR83575

24. precorrin-6Y C5,15-methyltransferase (decarboxylating), EC 2.1.1.132
   2 S-Adenosyl-L-methionine + Precorrin 6B -> 2 S-Adenosyl-L-homocysteine + CO2 + 2 H+ + Precorrin 8  (cytosol)
   Genes: 190304.8.1529_17.peg
   MetaNetX MNXR82040

25. precorrin-8X methylmutase, EC 5.4.1.2
   H+ + Precorrin 8 -> Hydrogenobyrinate  (cytosol)
   Genes: 190304.8.1516_9_24.peg or 190304.8.1535_24.peg
   MetaNetX MNXR83577

26. Hydrogenobyrinate  <=> Hydrogenobyrinate a,c diamide, EC 6.3.5.9, 6.3.5.11
   2 ATP + 2 L-glutamine + H2O + Hydrogenobyrinate -> 2 ADP + 2 L-glutamate + H+ + Hydrogenobyrinate a,c diamide + Diphosphate  (cytosol)
   Genes: 190304.8.1537_27.peg
   MetaNetX MNXR69835

27. alpha-ribazole 5-phosphate phosphatase, EC 3.1.3.-
   N1-(5-Phospho-alpha-D-ribosyl)-5,6-dimethylbenzimidazole + H2O -> phosphate + N1-(alpha-D-ribosyl)-5,6-dimethylbenzimidazole  (cytosol)
   Genes: g.191.peg.499
   MetaNetX MNXR4671

28. threonine-phosphate decarboxylase, EC 4.1.1.81
   H+ + L-Threonine O-3-phosphate -> D-1-Aminopropan-2-ol O-phosphate + CO2  (cytosol)
   Genes: 190304.8.1538.peg
   MetaNetX MNXR5061

Subsystem: Vitamin B12 metabolism